Organism: Mus musculus
Category: Metabolite Pathway / Metabolic
Propagated by homology from PW040077

## Summary
A triglyceride (TG, triacylglycerol, TAG, or triacylglyceride) is an ester derived from glycerol and three fatty acids. Triglycerides are the main constituents of body fat in humans and other animals, as well as vegetable fat. They are also present in the blood to enable the bidirectional transference of adipose fat and blood glucose from the liver, and are a major component of human skin oils. (Wikipedia) De novo biosynthesis of triglycerides is also known as the phosphatidic acid pathway, and it is mainly associated with the liver and adipose tissue. All membrane-localized enzymes are coloured dark green in the image. First, dihydroxyacetone phosphate (or glycerone phosphate) from glycolysis is used by the cytosolic enzyme glycerol-3-phosphate dehydrogenase [NAD(+)] to synthesize sn-glycerol 3-phosphate. Second, the mitochondrial outer membrane enzyme glycerol-3-phosphate acyltransferase esterifies an acyl-group to the sn-1 position of sn-glycerol 3-phosphate to form 1-acyl-sn-glycerol 3-phosphate (lysophosphatidic acid or LPA). The next three steps are localized to the endoplasmic reticulum membrane. The enzyme 1-acyl-sn-glycerol-3-phosphate acyltransferase converts LPA into phosphatidic acid (1,2-diacyl-sn-glycerol 3-phosphate) by esterifying an acyl-group to the sn-2 position of the glycerol backbone. Next, magnesium-dependent phosphatidate phosphatase catalyzes the conversion of phosphatidic acid into diacylglycerol. Last, the enzyme diacylglycerol O-acyltransferase synthesizes triacylglycerol from diacylglycerol and a fatty acyl-CoA.

## Reactions among these elements
1. Dihydroxyacetone phosphate + NADH => Glycerol 3-phosphate + NAD; catalyst: Glycerol-3-phosphate dehydrogenase [NAD(+)], cytoplasmic (Gpd1)
2. Anteisopentacosanoyl-CoA + Glycerol 3-phosphate => Coenzyme A + LysoPA(a-25:0/0:0); catalyst: Glycerol-3-phosphate acyltransferase (Gpam)
3. LysoPA(a-25:0/0:0) + Anteisoheptadecanoyl-CoA => Coenzyme A + PA(a-25:0/a-17:0); catalyst: 1-Acyl-sn-glycerol-3-phosphate acyltransferase (Agpat2)
4. PA(a-25:0/a-17:0) + Water => DG(a-25:0/a-17:0/0:0) + Phosphate; catalyst: Phosphatidate phosphatase (Lpin1)
5. DG(a-25:0/a-17:0/0:0) + Tetradecanoyl-CoA  => TG(a-25:0/a-17:0/14:0) + Coenzyme A; catalyst: Diacylglycerol O-acyltransferase

## Proteins
Glycerol-3-phosphate dehydrogenase [NAD(+)], cytoplasmic (Gpd1, P13707)

## Metabolites
Anteisoheptadecanoyl-CoA; Anteisopentacosanoyl-CoA; Coenzyme A; DG(a-25:0/a-17:0/0:0); Dihydroxyacetone phosphate; Glycerol 3-phosphate; Hydrogen Ion; LysoPA(a-25:0/0:0); NAD; NADH; PA(a-25:0/a-17:0); Phosphate; Tetradecanoyl-CoA ; TG(a-25:0/a-17:0/14:0); Water

## References
PMID 3027100, PMID 3755721, PMID 3015943, PMID 1721057, PMID 16682971, PMID 16141072, PMID 9299423, PMID 14656967, PMID 15367102, PMID 11792863, PMID 11138012, PMID 9789033

Pathway: De Novo Triacylglycerol Biosynthesis TG(a-25:0/a-17:0/14:0) (SMP0146999, PW148668)